# Biosynthesis of nucleotide sugars - Arthrobacter sp. OVS8
KEGG pathway arto01250
Organism: Arthrobacter sp. OVS8 (Prokaryotes > Bacteria > Bacillati > Actinomycetota)
Genes are placed on KEGG's reference pathway by orthology. The organism may not use every step.
Only part of this genome's gene assignments is listed here.
Class: Pathway map

## Reactions
D-Glucose 1-phosphate => UDP-glucose. UTP + D-Glucose 1-phosphate <=> Diphosphate + UDP-glucose (R00289, EC 2.7.7.9). Catalysed by UTP--glucose-1-phosphate uridylyltransferase: galU (PJ267_20080).
UDP-N-acetyl-alpha-D-glucosamine <=> UDP-N-acetyl-D-mannosamine (R00420, EC 5.1.3.14). Catalysed by UDP-N-acetylglucosamine 2-epimerase (non-hydrolysing): wecB (PJ267_01170).
